Butanoate metabolism in Bacillus cereus ATCC 14579
Subsystem of EMBL GEMs Bacillus cereus ATCC 14579, a genome-scale metabolic model of Bacillus cereus ATCC 14579. It holds 4 reactions and 5 genes.
The model file names no subsystems; reactions are grouped by the subsystem or pathway that their identifiers have in BiGG, VMH, KEGG or MetaCyc, so a group may be only a fragment of its pathway.

1. R R  butanediol dehydrogenase (BTDD_RR), EC 1.1.1.4
   NAD+ + R R 2 3 Butanediol <-> H+ + NADH + R Acetoin  (cytosol)
   Genes: NP_830481.1

2. Butyrate kinase (BUTKr), EC 2.7.2.7
   ATP + Butyrate (n-C4:0) -> ADP + Butanoyl phosphate  (cytosol)
   Genes: NP_833876.1

3. Phosphate butyryltransferase (PBUTT), EC 2.3.1.19
   Butanoyl-CoA + Phosphate <-> CoA + Butanoyl phosphate  (cytosol)
   Genes: NP_833878.1 or NP_835048.1

4. HCO3 equilibration reaction (HCO3E), EC 4.2.1.1
   CO2 + H2O <-> H+ + Bicarbonate  (cytosol)
   Genes: NP_834493.1 (can also be spontaneous)